Terpenoid backbone biosynthesis in an organism or community that the file does not name
Subsystem of Pseudogracilibacillus_sp_MAG_01_testmultiplegenomes (TheMEMOLab/SalmonMicrobialGenomeAtlas_SMGA), a genome-scale metabolic model of an organism or community that the file does not name. It holds 6 reactions and 2 genes.

1. geranylgeranyltranstransferase, EC 2.5.1.81
   2-trans,6-trans,10-trans-geranylgeranyl diphosphate(3-) + Isopentenyl diphosphate → all-trans-Pentaprenyl diphosphate + Diphosphate  (cytosol)
   Genes: Pseudogracilibacillus_sp._MAG_01__testmultiplegenomes.RAST.CDS.1669 or Pseudogracilibacillus_sp._MAG_01__testmultiplegenomes.RAST.CDS.398

2. trans-pentaprenyltranstransferase, EC 2.5.1.-
   Isopentenyl diphosphate + all-trans-Pentaprenyl diphosphate → all-trans-Hexaprenyl diphosphate + Diphosphate  (cytosol)
   Genes: Pseudogracilibacillus_sp._MAG_01__testmultiplegenomes.RAST.CDS.1669 or Pseudogracilibacillus_sp._MAG_01__testmultiplegenomes.RAST.CDS.398

3. trans-hexaprenyltranstransferase, EC 2.5.1.-
   all-trans-Hexaprenyl diphosphate + Isopentenyl diphosphate → all-trans-Heptaprenyl diphosphate + Diphosphate  (cytosol)
   Genes: Pseudogracilibacillus_sp._MAG_01__testmultiplegenomes.RAST.CDS.1669 and Pseudogracilibacillus_sp._MAG_01__testmultiplegenomes.RAST.CDS.398

4. all-trans-Heptaprenyltransferase
   all-trans-Heptaprenyl diphosphate + Isopentenyl diphosphate → all-trans-Octaprenyl diphosphate + Diphosphate  (cytosol)

5. di-trans,poly-cis-Decaprenyl-diphosphate:isopentenyl-diphosphate
   7 Isopentenyl diphosphate + trans,trans,cis-Geranylgeranyl diphosphate → 7 Diphosphate + Undecaprenyl diphosphate  (cytosol)

6. prenyl transferase
   Farnesyl diphosphate + 4 Isopentenyl diphosphate → all-trans-Heptaprenyl diphosphate + 4 Diphosphate  (cytosol)
   Genes: Pseudogracilibacillus_sp._MAG_01__testmultiplegenomes.RAST.CDS.1669 or Pseudogracilibacillus_sp._MAG_01__testmultiplegenomes.RAST.CDS.398

Genes: Pseudogracilibacillus_sp._MAG_01__testmultiplegenomes.RAST.CDS.1669, Pseudogracilibacillus_sp._MAG_01__testmultiplegenomes.RAST.CDS.398